One subsystem of 1262792.0 (lanl/friendlyNets), a genome-scale metabolic model of Clostridium sp. CAG:299: 14 reactions and 15 genes.
The model file names no subsystems; reactions are grouped by the subsystem or pathway that their identifiers have in BiGG, VMH, KEGG or MetaCyc, so a group may be only a fragment of its pathway.

reaction | equation | compartment | EC | gene rule | PMID
ATP:D-ribose 5-phosphotransferase | ATP + D-Ribose -> ADP + H+ + ribose-5-phosphate | cytosol | 2.7.1.15 | CDD42444.1 or CDD40541.1 | -
D-ribose-5-phosphate aldose-ketose-isomerase | ribose-5-phosphate <-> D-Ribulose5-phosphate | cytosol | 5.3.1.6 | CDD44894.1 | -
D-Ribulose-5-phosphate 3-epimerase | D-Ribulose5-phosphate <-> D-Xylulose5-phosphate | cytosol | 5.1.3.1 | CDD43946.1 | -
Sedoheptulose-7-phosphate:D-glyceraldehyde-3-phosphate glycolaldehyde transferase | Glyceraldehyde3-phosphate + Sedoheptulose7-phosphate <-> ribose-5-phosphate + D-Xylulose5-phosphate | cytosol | 2.2.1.1 | CDD45126.1 | -
ATP:D-ribose-5-phosphate diphosphotransferase | ATP + ribose-5-phosphate <-> AMP + H+ + PRPP | cytosol | 2.7.6.1 | CDD43471.1 or CDD45673.1 | -
D-Ribose 1,5-phosphomutase | Ribose 1-phosphate <-> ribose-5-phosphate | cytosol | 5.4.2.2, 5.4.2.7 | CDD38058.1 | -
ATP:2-dehydro-3-deoxy-D-gluconate 6-phosphotransferase | ATP + 2-keto-3-deoxygluconate -> ADP + H+ + 2-Keto-3-deoxy-6-phosphogluconate | cytosol | 2.7.1.178, 2.7.1.45 | CDD44000.1 | -
2-dehydro-3-deoxy-D-gluconate-6-phosphate D-glyceraldehyde-3-phosphate-lyase | 2-Keto-3-deoxy-6-phosphogluconate <-> Pyruvate + Glyceraldehyde3-phosphate | cytosol | 4.1.2.-, 4.1.2.14 | CDD44606.1 or CDD43999.1 | -
sedoheptulose-7-phosphate:D-glyceraldehyde-3-phosphate glyceronetransferase | Glyceraldehyde3-phosphate + Sedoheptulose7-phosphate <-> D-fructose-6-phosphate + D-Erythrose4-phosphate | cytosol | 2.2.1.2 | CDD45001.1 | -
2-deoxy-D-ribose-5-phosphate acetaldehyde-lyase (D-glyceraldehyde-3-phosphate-forming) | deoxyribose-5-phosphate <-> Acetaldehyde + Glyceraldehyde3-phosphate | cytosol | 4.1.2.4 | CDD38059.1 or CDD42352.1 | -
TRANSALDOL-RXN | Glyceraldehyde3-phosphate + Sedoheptulose7-phosphate -> D-Erythrose4-phosphate + 6-O-phosphonato-beta-D-fructofuranose | cytosol | 2.2.1.2 | - | -
6-Phospho-D-glucono-1,5-lactone lactonohydrolase | 6-phospho-D-glucono-1-5-lactone + H2O -> 6-Phospho-D-gluconate + H+ | cytosol | 3.1.1.31 | CDD45558.1 | -
2-Deoxy-D-ribose 1-phosphate 1,5-phosphomutase | deoxyribose-1-phosphate <-> deoxyribose-5-phosphate | cytosol | 5.4.2.7 | CDD38058.1 | -
Deoxyribokinase | ADP + H+ + deoxyribose-5-phosphate <-> ATP + Thyminose | cytosol | 2.7.1.15 | CDD42444.1 or CDD40541.1 | -

Subsystem: Pentose phosphate pathway